flavin biosynthesis I (bacteria and plants) in Escherichia albertii
Subsystem of Escherichia_albertii_Metacyc (JunGeng/Microbiota-D3), a genome-scale metabolic model of Escherichia albertii. It holds 9 reactions and 8 genes.

reaction | equation | compartment | EC | gene rule | PMID
GTP cyclohydrolase II | GTP + 3 H2O => 2,5-diamino-6-(5-phospho-D-ribosylamino)pyrimidin-4(3H)-one + formate + diphosphate + 2 H+ | system | 3.5.4.25 | ribA | -
diaminohydroxyphosphoribosylaminopyrimidine deaminase | 2,5-diamino-6-(5-phospho-D-ribosylamino)pyrimidin-4(3H)-one + H+ + H2O => ammonium + 5-amino-6-(5-phospho-D-ribosylamino)uracil | system | 3.5.4.26 | WP_113622893.1 | -
5-amino-6-(5-phosphoribosylamino)uracil reductase | 5-amino-6-(5-phospho-D-ribosylamino)uracil + NADPH + H+ => 5-amino-6-(5-phospho-D-ribitylamino)uracil + NADP+ | system | 1.1.1.193 | WP_113622893.1 | -
5-amino-6-(5-phospho-D-ribitylamino)uracil phosphatase | 5-amino-6-(5-phospho-D-ribitylamino)uracil + H2O => 5-amino-6-(D-ribitylamino)uracil + phosphate | system | 3.1.3.104 | WP_001213595.1 or WP_113622830.1 | -
6,7-dimethyl-8-ribityllumazine synthase | 5-amino-6-(D-ribitylamino)uracil + 1-deoxy-L-glycero-tetrulose 4-phosphate => 6,7-dimethyl-8-(1-D-ribityl)lumazine + H+ + phosphate + 2 H2O | system | 2.5.1.78 | ribH | -
riboflavine synthetase;riboflavin synthase;riboflaving synthase | 2 6,7-dimethyl-8-(1-D-ribityl)lumazine + H+ => 5-amino-6-(D-ribitylamino)uracil + riboflavin | system | 2.5.1.9 | PS053_RS03350 | -
riboflavin kinase | ATP + riboflavin => ADP + FMN + H+ | system | 2.7.1.26 | WP_113622964.1 | -
FAD synthetase;FMN adenylyltransferase | ATP + FMN + H+ => FAD + diphosphate | system | 2.7.7.2 | WP_113622964.1 | -
3,4-dihydroxy-2-butanone-4-phosphate synthase;3,4-dihydroxy-2-butanone 4-phosphate synthase;3,4 dihydroxy-2-butanone-4-phosphate synthase | D-ribulose 5-phosphate => 1-deoxy-L-glycero-tetrulose 4-phosphate + formate + H+ | system | 4.1.99.12 | ribB | -

Genes: ribA, WP_113622964.1, ribB, WP_001213595.1, WP_113622830.1, WP_113622893.1, PS053_RS03350, ribH